One subsystem of Phenylobacterium-zucineum (paromita98/RECONSTRUCTION-OF-GENOME-SCALE-METABOLIC-MODEL), a genome-scale metabolic model of Phenylobacterium zucineum: 3 reactions and 6 genes.

1. 3-oxoadipate:NAD+ oxidoreductase, EC 1.3.1.32
   H+ + NADH + Maleylacetate → NAD + 3-Oxoadipate  (cytosol)
   Genes: NC_011144_1_1842052_1843425 or NC_011144_1_202671_204122 or NC_011144_1_2230139_2228661 or NC_011144_1_2233735_2232314 or NC_011144_1_2827533_2826115 or NC_011144_1_3263137_3261725

2. 3-oxoadipate:NADP+ oxidoreductase, EC 1.3.1.32
   H+ + NADPH + Maleylacetate → NADP + 3-Oxoadipate  (cytosol)
   Genes: NC_011144_1_1842052_1843425 or NC_011144_1_202671_204122 or NC_011144_1_2230139_2228661 or NC_011144_1_2233735_2232314 or NC_011144_1_2827533_2826115 or NC_011144_1_3263137_3261725

3. maleylacetate reductase, EC 1.3.1.32
   H+ + NADH + 5-Methylmaleylacetate → NAD + 2-Methyl-3-oxoadipate  (cytosol)
   Genes: NC_011144_1_1842052_1843425 or NC_011144_1_202671_204122 or NC_011144_1_2230139_2228661 or NC_011144_1_2233735_2232314 or NC_011144_1_2827533_2826115 or NC_011144_1_3263137_3261725

Subsystem: 4-aminophenol degradation